Nitrogen metabolism in Bifidobacterium animalis subsp. lactis (strain DSM 10140 / JCM 10602 / LMG 18314)
Subsystem of Path2Models BMID000000141294, a genome-scale metabolic model of Bifidobacterium animalis subsp. lactis (strain DSM 10140 / JCM 10602 / LMG 18314). It holds 6 reactions and 6 genes.
The model assigns no subsystems; reactions are grouped by the KEGG pathway of their KEGG reaction, so a group may be only a fragment of its pathway. Arrows are two-way because the pipeline did not curate directions.

1. L-Glutamate:ammonia ligase (ADP-forming) (MNXR32767_i), EC 6.3.1.2
   H(+) + L-glutamine zwitterion + ADP + phosphate <-> NH4(+) + ATP + L-glutamate  (intracellular)
   Genes: glnA [Balat_0698] or glnA [Balat_1218]
   KEGG R00253

2. L-Glutamate:NADP+ oxidoreductase (transaminating) (MNXR31609_i), EC 1.4.1.13
   H(+) + 2-oxoglutarate + L-glutamine zwitterion + NADPH <-> NADP(+) + 2 L-glutamate  (intracellular)
   Genes: BALAT_RS04405 [Balat_0891] or gltB [Balat_0892] or gdhA [Balat_0010] or BALAT_RS01270 [Balat_0255]
   KEGG R00114

3. L-glutamate:NAD+ oxidoreductase (transaminating) (MNXR31608_i), EC 1.4.1.14
   H(+) + NADH(2-) + 2-oxoglutarate + L-glutamine zwitterion <-> NAD(+) + 2 L-glutamate  (intracellular)
   Genes: BALAT_RS04405 [Balat_0891] or gltB [Balat_0892] or gdhA [Balat_0010] or BALAT_RS01270 [Balat_0255]
   KEGG R00093

4. L-Glutamate:NADP+ oxidoreductase (deaminating) (MNXR33333_i), EC 1.4.1.13, 1.4.1.2, 1.4.1.3, 1.4.1.4
   H2O + NADP(+) + L-glutamate <-> H(+) + NH4(+) + 2-oxoglutarate + NADPH  (intracellular)
   Genes: gdhA [Balat_0010] or BALAT_RS01270 [Balat_0255] or BALAT_RS04405 [Balat_0891] or gltB [Balat_0892]
   KEGG R00248

5. L-glutamate:NAD+ oxidoreductase (deaminating) (MNXR32818_i), EC 1.4.1.2, 1.4.1.3, 1.4.1.4
   H2O + NAD(+) + L-glutamate <-> H(+) + NADH(2-) + NH4(+) + 2-oxoglutarate  (intracellular)
   Genes: gdhA [Balat_0010] or BALAT_RS01270 [Balat_0255] or BALAT_RS04405 [Balat_0891] or gltB [Balat_0892]
   KEGG R00243

6. carbonate hydro-lyase (carbon-dioxide-forming) (MNXR2856_i), EC 1.6.5.4, 4.2.1.1
   H(+) + bicarbonate <-> CO(2) + H2O  (intracellular)
   Genes: BALAT_RS00285 [Balat_0058]
   KEGG R00132, R10092

Genes: BALAT_RS04405, gltB, gdhA, BALAT_RS01270, glnA, BALAT_RS00285